Pathway: Metabolic pathways - Halomicrobium sp. ZPS1 (part 4 of 4)
KEGG pathway hazp01100
Organism: Halomicrobium sp. ZPS1 (Prokaryotes > Archaea > Methanobacteriota > Halomicrobium)
Projected from a reference pathway through KEGG orthologs, so not all of it need apply to this organism.
Only part of this genome's gene assignments is listed here.

Further reactions
Pyruvate <=> Mercaptopyruvate. Mercaptopyruvate + Thioredoxin <=> Hydrogen sulfide + Pyruvate + Thioredoxin disulfide (R03105, EC 2.8.1.2). Catalysed by thiosulfate/3-mercaptopyruvate sulfurtransferase: GBQ70_08890.
3-Sulfinylpyruvate <=> 3-Sulfino-L-alanine. 3-Sulfino-L-alanine + 2-Oxoglutarate <=> 3-Sulfinylpyruvate + L-Glutamate (R02619, EC 2.6.1.1). Catalysed by aspartate aminotransferase: GBQ70_01390.
Mercaptopyruvate <=> L-Cysteine. L-Cysteine + 2-Oxoglutarate <=> Mercaptopyruvate + Glutamate (R00896, EC 2.6.1.1). Catalysed by aspartate aminotransferase: GBQ70_01390.
Phosphoenolpyruvate <=> Pyruvate. Nucleoside triphosphate + Pyruvate <=> NDP + Phosphoenolpyruvate (R02320, EC 2.7.1.40). Catalysed by pyruvate kinase: pyk.
Phosphoenolpyruvate <=> Enolpyruvoyl-2-diphospho-5'-guanosine. Phosphoenolpyruvate + GTP <=> Enolpyruvoyl-2-diphospho-5'-guanosine + Diphosphate (R12646, EC 2.7.7.105). Catalysed by 2-phospho-L-lactate/phosphoenolpyruvate guanylyltransferase: cofC.
Enolpyruvoyl-2-diphospho-5'-guanosine <=> Dehydro coenzyme F420-0. Enolpyruvoyl-2-diphospho-5'-guanosine + 7,8-Didemethyl-8-hydroxy-5-deazariboflavin <=> GMP + Dehydro coenzyme F420-0 (R12648, EC 2.7.8.28). Catalysed by LPPG:FO 2-phospho-L-lactate transferase: GBQ70_00175.
L-Threonine O-3-phosphate <=> D-1-Aminopropan-2-ol O-phosphate. L-Threonine O-3-phosphate <=> D-1-Aminopropan-2-ol O-phosphate + CO2 (R06530, EC 4.1.1.81). Catalysed by threonine-phosphate decarboxylase: GBQ70_03995.
2-Oxoglutarate <=> Succinyl-CoA. 2-Oxoglutarate + CoA + NAD+ <=> Succinyl-CoA + CO2 + NADH + H+ (R08549, EC 1.2.1.105). Catalysed by dihydrolipoyl dehydrogenase: lpdA.
D-Glutamate <=> D-Glutamine. D-Glutamine + H2O <=> D-Glutamate + Ammonia (R01579, EC 3.5.1.2). Catalysed by phosphoribosylformylglycinamidine synthase subunit PurQ / glutaminase: purQ.
trans,trans-Farnesyl diphosphate <=> Squalene. 2 trans,trans-Farnesyl diphosphate + NADPH + H+ <=> Squalene + 2 Diphosphate + NADP+ (R06223, EC 2.5.1.21). Catalysed by farnesyl-diphosphate farnesyltransferase: GBQ70_07665.
5'-Methylthioadenosine <=> 5'-S-Methyl-5'-thioinosine. 5'-Methylthioadenosine + H2O <=> 5'-S-Methyl-5'-thioinosine + Ammonia (R09660, EC 3.5.4.31). Catalysed by 5-methylthioadenosine/S-adenosylhomocysteine deaminase: GBQ70_06945, GBQ70_13555.
(S)-3-Hydroxyisobutyrate <=> (S)-Methylmalonate semialdehyde. (S)-3-Hydroxyisobutyrate + NAD+ <=> (S)-Methylmalonate semialdehyde + NADH + H+ (R05066, EC 1.1.1.31). Catalysed by 3-hydroxyisobutyrate dehydrogenase: GBQ70_01095.
(S)-Methylmalonate semialdehyde <=> Propanoyl-CoA. (S)-Methylmalonate semialdehyde + CoA + NAD+ <=> Propanoyl-CoA + CO2 + NADH + H+ (R00935, EC 1.2.1.27). Catalysed by malonate-semialdehyde dehydrogenase (acetylating) / methylmalonate-semialdehyde dehydrogenase: mmsA.
(S)-Methylmalonate semialdehyde <=> Methylmalonate. (S)-Methylmalonate semialdehyde + NAD+ + H2O <=> Methylmalonate + NADH + H+ (R03869, EC 1.2.1.3). Catalysed by aldehyde dehydrogenase (NAD+): GBQ70_14860.
L-Phenylalanine <=> 2-Phenylacetamide. L-Phenylalanine + Oxygen <=> 2-Phenylacetamide + CO2 (R00698, EC 1.11.1.21). Catalysed by catalase-peroxidase: katG (GBQ70_06880).
4-Coumaryl alcohol <=> p-Hydroxyphenyl lignin (R04007, EC 1.11.1.21). Catalysed by catalase-peroxidase: katG.
Coniferyl alcohol <=> Guaiacyl lignin (R02596, EC 1.11.1.21). Catalysed by catalase-peroxidase: katG.
Sinapyl alcohol <=> Syringyl lignin (R03919, EC 1.11.1.21). Catalysed by catalase-peroxidase: katG.
Itaconate <=> Itaconyl-CoA. ATP + Itaconate + CoA <=> ADP + Orthophosphate + Itaconyl-CoA (R02404, EC 6.2.1.5). Catalysed by succinyl-CoA synthetase alpha subunit: sucD; succinyl-CoA synthetase beta subunit: sucC.
Glycerone phosphate <=> Methylglyoxal. Glycerone phosphate <=> Methylglyoxal + Orthophosphate (R01016, EC 4.2.3.3). Catalysed by methylglyoxal synthase: GBQ70_06120.
6-Deoxy-5-ketofructose 1-phosphate <=> 2-Amino-3,7-dideoxy-D-threo-hept-6-ulosonic acid. L-Aspartate 4-semialdehyde + 6-Deoxy-5-ketofructose 1-phosphate <=> 2-Amino-3,7-dideoxy-D-threo-hept-6-ulosonic acid + Hydroxypyruvaldehyde phosphate (R08568, EC 2.2.1.10). Catalysed by fructose-bisphosphate aldolase / 2-amino-3,7-dideoxy-D-threo-hept-6-ulosonate synthase: GBQ70_02445.
GDP <=> GTP. GTP + Pyruvate <=> GDP + Phosphoenolpyruvate (R00430, EC 2.7.1.40). Catalysed by pyruvate kinase: pyk.
GTP <=> 3',5'-Cyclic GMP. GTP <=> 3',5'-Cyclic GMP + Diphosphate (R00434, EC 4.6.1.1). Catalysed by adenylate cyclase, class 2: cyaB (GBQ70_14675).
Xanthosine 5'-phosphate <=> Xanthosine. Xanthosine 5'-phosphate + H2O <=> Xanthosine + Orthophosphate (R02719, EC 3.1.3.5). Catalysed by 5'/3'-nucleotidase: surE.
Deoxyguanosine <=> dGMP. dGMP + H2O <=> Deoxyguanosine + Orthophosphate (R01968, EC 3.1.3.5). Catalysed by 5'/3'-nucleotidase: surE.
GTP <=> 7,8-Dihydroneopterin 2',3'-cyclic phosphate. GTP + H2O <=> 7,8-Dihydroneopterin 2',3'-cyclic phosphate + Formate + Diphosphate (R10348, EC 3.5.4.39). Catalysed by GTP cyclohydrolase IV: GBQ70_11035.
Dihydrofolate <=> Folate. Dihydrofolate + NAD+ <=> Folate + NADH + H+ (R02235, EC 1.5.1.3). Catalysed by dihydrofolate reductase: GBQ70_02305, GBQ70_10585.
Folate <=> Tetrahydrofolate. Tetrahydrofolate + 2 NAD+ <=> Folate + 2 NADH + 2 H+ (R00937, EC 1.5.1.3). Catalysed by dihydrofolate reductase: GBQ70_02305, GBQ70_10585.
Tetrahydrofolate <=> 10-Formyltetrahydrofolate. 10-Formyltetrahydrofolate + H2O <=> Formate + Tetrahydrofolate (R00944, EC 3.5.1.10). Catalysed by formyltetrahydrofolate deformylase: GBQ70_10255.
Tetrahydrofolate <=> 5,10-Methenyltetrahydrofolate. 5'-Phosphoribosylglycinamide + 5,10-Methenyltetrahydrofolate + H2O <=> 5'-Phosphoribosyl-N-formylglycinamide + Tetrahydrofolate (R04326, EC 2.1.2.2). Catalysed by phosphoribosylglycinamide/phosphoribosylaminoimidazolecarboxamide formyltransferase: purH.
Folate <=> Tetrahydrofolate. Tetrahydrofolate + 2 NADP+ <=> Folate + 2 NADPH + 2 H+ (R00940, EC 1.5.1.3). Catalysed by dihydrofolate reductase: GBQ70_02305, GBQ70_10585.
Dihydrofolate <=> Folate. Dihydrofolate + NADP+ <=> Folate + NADPH + H+ (R02236, EC 1.5.1.3). Catalysed by dihydrofolate reductase: GBQ70_02305, GBQ70_10585.
Thiosulfate <=> Sulfite. Thiosulfate + Cyanide ion <=> Sulfite + Thiocyanate (R01931, EC 2.8.1.1). Catalysed by thiosulfate/3-mercaptopyruvate sulfurtransferase: GBQ70_08890.
ATP <=> 3',5'-Cyclic AMP. ATP <=> 3',5'-Cyclic AMP + Diphosphate (R00089, EC 4.6.1.1). Catalysed by adenylate cyclase, class 2: cyaB.
dATP <=> dADP. dATP + Pyruvate <=> dADP + Phosphoenolpyruvate (R01138, EC 2.7.1.40). Catalysed by pyruvate kinase: pyk.
dAMP <=> Deoxyadenosine. dAMP + H2O <=> Deoxyadenosine + Orthophosphate (R02088, EC 3.1.3.5). Catalysed by 5'/3'-nucleotidase: surE.
2-Oxobutanoate <=> Propanoyl-CoA. 2 Oxidized ferredoxin + 2-Oxobutanoate + CoA <=> 2 Reduced ferredoxin + Propanoyl-CoA + CO2 + 2 H+ (R01199, EC 1.2.7.1). Catalysed by pyruvate ferredoxin oxidoreductase alpha subunit: GBQ70_13960.
D-Fructose <=> D-Fructose 1-phosphate. ATP + D-Fructose <=> ADP + D-Fructose 1-phosphate (R00866, EC 2.7.1.3). Catalysed by ketohexokinase: GBQ70_00600.
D-Fructose 1-phosphate <=> Glycerone phosphate. D-Fructose 1-phosphate <=> Glycerone phosphate + D-Glyceraldehyde (R02568, EC 4.1.2.13). Catalysed by fructose-bisphosphate aldolase, class I: GBQ70_00605, GBQ70_01830; fructose-bisphosphate aldolase / 2-amino-3,7-dideoxy-D-threo-hept-6-ulosonate synthase: GBQ70_02445.
D-Fructose 1-phosphate <=> D-Fructose 1,6-bisphosphate. ATP + D-Fructose 1-phosphate <=> ADP + D-Fructose 1,6-bisphosphate (R13203, EC 2.7.1.56). Catalysed by 1-phosphofructokinase: GBQ70_00595.
beta-D-Glucose <=> beta-D-Glucose 6-phosphate. ATP + beta-D-Glucose <=> ADP + beta-D-Glucose 6-phosphate (R01600, EC 2.7.1.2). Catalysed by glucokinase: GBQ70_13440, GBQ70_15715.
CMP <=> Cytidine. CMP + H2O <=> Cytidine + Orthophosphate (R00511, EC 3.1.3.5). Catalysed by 5'/3'-nucleotidase: surE.
Cytidine <=> Uridine. Cytidine + H2O <=> Uridine + Ammonia (R01878, EC 3.5.4.5). Catalysed by cytidine deaminase: cdd (GBQ70_01000).
CMP <=> Cytidine. ATP + Cytidine <=> ADP + CMP (R00513, EC 2.7.1.48). Catalysed by uridine kinase: GBQ70_09805.
CMP <=> Cytidine. UTP + Cytidine <=> UDP + CMP (R00516). Catalysed by uridine kinase: GBQ70_09805.
CMP <=> Cytidine. GTP + Cytidine <=> GDP + CMP (R00517, EC 2.7.1.48). Catalysed by uridine kinase: GBQ70_09805.
CMP <=> Cytidine. dATP + Cytidine <=> dADP + CMP (R01548). Catalysed by uridine kinase: GBQ70_09805.
CMP <=> Cytidine. dGTP + Cytidine <=> dGDP + CMP (R02091). Catalysed by uridine kinase: GBQ70_09805.
CMP <=> Cytidine. dCTP + Cytidine <=> dCDP + CMP (R02371). Catalysed by uridine kinase: GBQ70_09805.
CMP <=> Cytidine. dUTP + Cytidine <=> dUDP + CMP (R02372). Catalysed by uridine kinase: GBQ70_09805.
CDP <=> CMP. ATP + CMP <=> ADP + CDP (R00512, EC 2.7.4.25). Catalysed by CMP/dCMP kinase: GBQ70_11790.
dCTP <=> dUTP. dCTP + H2O <=> dUTP + Ammonia (R02325, EC 3.5.4.13). Catalysed by dCTP deaminase: GBQ70_03430.
dUDP <=> dUMP. ATP + dUMP <=> ADP + dUDP (R02098, EC 2.7.4.9). Catalysed by dTMP kinase: GBQ70_10205.
L-Serine <=> 5,10-Methylenetetrahydromethanopterin. L-Serine + 5,6,7,8-Tetrahydromethanopterin <=> 5,10-Methylenetetrahydromethanopterin + Glycine + H2O (R09099, EC 2.1.2.1). Catalysed by glycine hydroxymethyltransferase: GBQ70_01740, GBQ70_14230.
Chitin <=> N-Acetyl-D-glucosamine. Chitin + H2O <=> N-Acetyl-D-glucosamine + Chitin (R01206, EC 3.2.1.14). Catalysed by chitinase: GBQ70_01885, GBQ70_02975.
Chitin <=> Chitobiose. Chitin + H2O <=> Chitobiose + Chitin (R02334, EC 3.2.1.14). Catalysed by chitinase: GBQ70_01885, GBQ70_02975.
Chitobiose <=> N-Acetyl-D-glucosamine. Chitobiose + H2O <=> 2 N-Acetyl-D-glucosamine (R00022, EC 3.2.1.52). Catalysed by beta-N-acetylhexosaminidase: nagZ (GBQ70_03100).
Protoporphyrin <=> Magnesium protoporphyrin. ATP + Protoporphyrin + Magnesium cation + H2O <=> ADP + Orthophosphate + Magnesium protoporphyrin + 2 H+ (R03877, EC 6.6.1.1). Catalysed by magnesium chelatase subunit D: GBQ70_12430.
Heme <=> Heme O. Heme + H2O + trans,trans-Farnesyl diphosphate <=> Heme O + Diphosphate (R07411, EC 2.5.1.141). Catalysed by heme o synthase: cyoE (GBQ70_01280).
alpha-D-Ribose 1-phosphate <=> D-Ribose 5-phosphate (R01057, EC 5.4.2.2, 5.4.2.7). Catalysed by phosphomannomutase / phosphoglucomutase: glmM; phosphopentomutase: GBQ70_01005.
UMP <=> Uridine. UMP + H2O <=> Uridine + Orthophosphate (R00963, EC 3.1.3.5). Catalysed by 5'/3'-nucleotidase: surE.
UMP <=> Uracil. UMP + Diphosphate <=> Uracil + 5-Phospho-alpha-D-ribose 1-diphosphate (R00966, EC 2.4.2.9). Catalysed by uracil phosphoribosyltransferase: upp (GBQ70_07550).
UMP <=> Uridine. UTP + Uridine <=> UDP + UMP (R00967). Catalysed by uridine kinase: GBQ70_09805.
UMP <=> Uridine. GTP + Uridine <=> GDP + UMP (R00968, EC 2.7.1.48). Catalysed by uridine kinase: GBQ70_09805.
UMP <=> Uridine. ITP + Uridine <=> IDP + UMP (R00970). Catalysed by uridine kinase: GBQ70_09805.
UMP <=> Uridine. dGTP + Uridine <=> dGDP + UMP (R01880). Catalysed by uridine kinase: GBQ70_09805.
UMP <=> Uridine. dTTP + Uridine <=> dTDP + UMP (R02097). Catalysed by uridine kinase: GBQ70_09805.
UMP <=> Uridine. dCTP + Uridine <=> dCDP + UMP (R02327). Catalysed by uridine kinase: GBQ70_09805.
UMP <=> Uridine. dUTP + Uridine <=> dUDP + UMP (R02332). Catalysed by uridine kinase: GBQ70_09805.
Riboflavin <=> FMN. CTP + Riboflavin <=> CDP + FMN (R08574, EC 2.7.1.161). Catalysed by riboflavin kinase, archaea type: GBQ70_08735.
Inositol 1-phosphate <=> myo-Inositol. Inositol 1-phosphate + H2O <=> myo-Inositol + Orthophosphate (R01185, EC 3.1.3.25). Catalysed by myo-inositol-1(or 4)-monophosphatase: GBQ70_03845, GBQ70_14260.
2,4,6/3,5-Pentahydroxycyclohexanone <=> 3D-3,5/4-Trihydroxycyclohexane-1,2-dione. 2,4,6/3,5-Pentahydroxycyclohexanone <=> 3D-3,5/4-Trihydroxycyclohexane-1,2-dione + H2O (R02782, EC 4.2.1.44). Catalysed by inosose dehydratase: GBQ70_04880.
Sucrose <=> D-Glucose + D-Fructose. Sucrose + H2O <=> D-Fructose + D-Glucose (R00801, EC 3.2.1.26). Catalysed by beta-fructofuranosidase: GBQ70_12825.
D-Glucuronolactone <=> D-Glucarate. D-Glucuronolactone + NAD+ + 2 H2O <=> D-Glucarate + NADH + H+ (R02957, EC 1.2.1.3). Catalysed by aldehyde dehydrogenase (NAD+): GBQ70_14860.
Indole-3-acetaldehyde <=> Indole-3-acetate. Indole-3-acetaldehyde + NAD+ + H2O <=> Indole-3-acetate + NADH + H+ (R02678, EC 1.2.1.3). Catalysed by aldehyde dehydrogenase (NAD+): GBQ70_14860.
3-Hydroxyanthranilate <=> Cinnavalininate. 2 3-Hydroxyanthranilate + 4 Oxygen <=> Cinnavalininate + 2 Superoxide + 2 Hydrogen peroxide + 2 H+ (R02670, EC 1.11.1.21). Catalysed by catalase-peroxidase: katG.
Nicotinate D-ribonucleotide <=> Nicotinate D-ribonucleoside. Nicotinate D-ribonucleotide + H2O <=> Nicotinate D-ribonucleoside + Orthophosphate (R03346, EC 3.1.3.5). Catalysed by 5'/3'-nucleotidase: surE.
dGDP <=> dGTP. dGTP + Pyruvate <=> dGDP + Phosphoenolpyruvate (R01858, EC 2.7.1.40). Catalysed by pyruvate kinase: pyk.
dCDP <=> dCMP. ATP + dCMP <=> ADP + dCDP (R01665, EC 2.7.4.25). Catalysed by CMP/dCMP kinase: GBQ70_11790.
Indole <=> L-Tryptophan. L-Serine + Indole <=> L-Tryptophan + H2O (R00674, EC 4.2.1.20). Catalysed by tryptophan synthase beta chain: trpB.
D-Glucono-1,5-lactone <=> D-Glucose. D-Glucose + Quinone <=> D-Glucono-1,5-lactone + Hydroquinone (R00305, EC 1.1.5.9). Catalysed by glucose dehydrogenase: GBQ70_15040.
O-Phospho-L-serine <=> L-Cysteine. O-Phospho-L-serine + Hydrogen sulfide <=> L-Cysteine + Orthophosphate (R07274, EC 2.5.1.47). Catalysed by cysteine synthase: GBQ70_14700.
Thymidine <=> dTMP. dTMP + H2O <=> Thymidine + Orthophosphate (R01569, EC 3.1.3.5). Catalysed by 5'/3'-nucleotidase: surE.
7,8-Diaminononanoate <=> 8-Amino-7-(carboxyamino)nonanoate. 7,8-Diaminononanoate + CO2 <=> 8-Amino-7-(carboxyamino)nonanoate (R12933, EC 6.3.3.3). Catalysed by dethiobiotin synthetase: bioD.
3-Oxopimeloyl-CoA <=> Glutaryl-CoA. 3-Oxopimeloyl-CoA + CoA <=> Glutaryl-CoA + Acetyl-CoA (R05586, EC 2.3.1.16). Catalysed by acetyl-CoA acyltransferase: GBQ70_06855.
Starch <=> Dextrin. Starch <=> Dextrin + Maltose (R02112, EC 3.2.1.133). Catalysed by cyclomaltodextrinase / maltogenic alpha-amylase / neopullulanase: GBQ70_04335.
Starch <=> Cyclomaltodextrin (R11260, EC 2.4.1.19). Catalysed by cyclomaltodextrin glucanotransferase: GBQ70_04340.
Cyclomaltodextrin <=> Maltodextrin. Cyclomaltodextrin + H2O <=> Maltodextrin (R03122, EC 3.2.1.54). Catalysed by cyclomaltodextrinase / maltogenic alpha-amylase / neopullulanase: GBQ70_04335.
Maltodextrin <=> Maltose. Maltodextrin + H2O <=> Maltose (R11262, EC 3.2.1.133). Catalysed by cyclomaltodextrinase / maltogenic alpha-amylase / neopullulanase: GBQ70_04335.
S-Adenosyl-L-homocysteine <=> S-Inosyl-L-homocysteine. S-Adenosyl-L-homocysteine + H2O <=> S-Inosyl-L-homocysteine + Ammonia (R00193, EC 3.5.4.28). Catalysed by 5-methylthioadenosine/S-adenosylhomocysteine deaminase: GBQ70_06945, GBQ70_13555.
4a-Hydroxytetrahydrobiopterin <=> Dihydrobiopterin. 4a-Hydroxytetrahydrobiopterin <=> Dihydrobiopterin + H2O (R04734, EC 4.2.1.96). Catalysed by 4a-hydroxytetrahydrobiopterin dehydratase: GBQ70_11180.
Tetrahydrobiopterin <=> 7,8-Dihydrobiopterin. Tetrahydrobiopterin + NADP+ <=> 7,8-Dihydrobiopterin + NADPH + H+ (R11765, EC 1.5.1.3). Catalysed by dihydrofolate reductase: GBQ70_02305, GBQ70_10585.
Molybdoenzyme molybdenum cofactor <=> Guanylyl molybdenum cofactor. Molybdoenzyme molybdenum cofactor + GTP <=> Guanylyl molybdenum cofactor + Diphosphate (R11581, EC 2.7.7.77). Catalysed by molybdenum cofactor guanylyltransferase: GBQ70_02100.
Propanoate <=> Propanoyl-CoA. ATP + Propanoate + CoA <=> ADP + Orthophosphate + Propanoyl-CoA (R00920, EC 6.2.1.13). Catalysed by acetate---CoA ligase (ADP-forming): GBQ70_14605.
Propanoate <=> Propanoyl-CoA. ATP + Propanoate + CoA <=> AMP + Diphosphate + Propanoyl-CoA (R00925, EC 6.2.1.1). Catalysed by acetyl-CoA synthetase: GBQ70_13430, acs.
myo-Inositol 4-phosphate <=> myo-Inositol. myo-Inositol 4-phosphate + H2O <=> myo-Inositol + Orthophosphate (R01186, EC 3.1.3.25). Catalysed by myo-inositol-1(or 4)-monophosphatase: GBQ70_03845, GBQ70_14260.
4-Aminobutyraldehyde <=> 4-Aminobutanoate. 4-Aminobutyraldehyde + NADP+ + H2O <=> 4-Aminobutanoate + NADPH + H+ (R01986, EC 1.2.1.3). Catalysed by aldehyde dehydrogenase (NAD+): GBQ70_14860.
4-Aminobutyraldehyde <=> 4-Aminobutanoate. 4-Aminobutyraldehyde + NAD+ + H2O <=> 4-Aminobutanoate + NADH + H+ (R02549, EC 1.2.1.3). Catalysed by aldehyde dehydrogenase (NAD+): GBQ70_14860.
Creatinine <=> Creatine. Creatinine + H2O <=> Creatine (R01884, EC 3.5.2.10). Catalysed by creatinine amidohydrolase: GBQ70_06050.
Raffinose <=> Melibiose. Raffinose + H2O <=> Melibiose + D-Fructose (R02410, EC 3.2.1.26). Catalysed by beta-fructofuranosidase: GBQ70_12825.
Stachyose <=> D-Gal alpha 1->6D-Gal alpha 1->6D-Glucose. Stachyose + H2O <=> D-Gal alpha 1->6D-Gal alpha 1->6D-Glucose + D-Fructose (R03635, EC 3.2.1.26). Catalysed by beta-fructofuranosidase: GBQ70_12825.
sn-Glycerol 3-phosphate <=> Glycerol. ATP + Glycerol <=> ADP + sn-Glycerol 3-phosphate (R00847, EC 2.7.1.30). Catalysed by glycerol kinase: glpK (GBQ70_15730).
sn-Glycerol 3-phosphate <=> Glycerone phosphate. sn-Glycerol 3-phosphate + FAD <=> Glycerone phosphate + FADH2 (R00848, EC 1.1.5.3). Catalysed by glycerol-3-phosphate dehydrogenase subunit B: glpB (GBQ70_15745).
D-Glucose 6-phosphate <=> D-Glucose. ATP + D-Glucose <=> ADP + D-Glucose 6-phosphate (R00299, EC 2.7.1.2). Catalysed by glucokinase: GBQ70_13440, GBQ70_15715.
D-Glucose 6-phosphate <=> D-Fructose 6-phosphate (R00771, EC 5.3.1.9). Catalysed by glucose-6-phosphate isomerase: GBQ70_09745.
Glutathione <=> Cys-Gly. Glutathione + H2O <=> Cys-Gly + L-Glutamate (R00494, EC 3.4.19.13). Catalysed by gamma-glutamyltranspeptidase / glutathione hydrolase: ggt (GBQ70_04740).
Glutathione <=> (5-L-Glutamyl)-L-amino acid. Glutathione + L-Amino acid <=> Cys-Gly + (5-L-Glutamyl)-L-amino acid (R01262, EC 2.3.2.2). Catalysed by gamma-glutamyltranspeptidase / glutathione hydrolase: ggt.
R-S-Glutathione <=> R-S-Cysteinylglycine. R-S-Glutathione + H2O <=> R-S-Cysteinylglycine + L-Glutamate (R03916, EC 2.3.2.2). Catalysed by gamma-glutamyltranspeptidase / glutathione hydrolase: ggt.
4-Hydroxy-2-oxoglutarate <=> Glyoxylate. 4-Hydroxy-2-oxoglutarate <=> Pyruvate + Glyoxylate (R00470, EC 4.1.3.42). Catalysed by 2-dehydro-3-deoxyphosphogluconate aldolase / (4S)-4-hydroxy-2-oxoglutarate aldolase: eda.
L-Asparagine <=> L-Aspartate. L-Asparagine + H2O <=> L-Aspartate + Ammonia (R00485, EC 3.5.1.1). Catalysed by L-asparaginase / beta-aspartyl-peptidase: GBQ70_10665.
ITP <=> IDP. ATP + IDP <=> ADP + ITP (R00722, EC 2.7.4.6). Catalysed by nucleoside-diphosphate kinase: GBQ70_00395.
Deoxycytidine <=> dCMP. dCMP + H2O <=> Deoxycytidine + Orthophosphate (R01664, EC 3.1.3.5). Catalysed by 5'/3'-nucleotidase: surE.
O-Acetyl-L-homoserine <=> L-Homoserine. Acetyl-CoA + L-Homoserine <=> CoA + O-Acetyl-L-homoserine (R01776, EC 2.3.1.31). Catalysed by homoserine O-acetyltransferase/O-succinyltransferase: metX.
Imidazole-4-acetaldehyde <=> Imidazole-4-acetate. Imidazole-4-acetaldehyde + NAD+ + H2O <=> Imidazole-4-acetate + NADH + H+ (R04065, EC 1.2.1.3). Catalysed by aldehyde dehydrogenase (NAD+): GBQ70_14860.
Nicotinamide-beta-riboside <=> Nicotinamide D-ribonucleotide. Nicotinamide D-ribonucleotide + H2O <=> Nicotinamide-beta-riboside + Orthophosphate (R02323, EC 3.1.3.5). Catalysed by 5'/3'-nucleotidase: surE.
Deoxycytidine <=> Deoxyuridine. Deoxycytidine + H2O <=> Deoxyuridine + Ammonia (R02485, EC 3.5.4.5). Catalysed by cytidine deaminase: cdd.
Deoxyuridine <=> dUMP. dUMP + H2O <=> Deoxyuridine + Orthophosphate (R02102, EC 3.1.3.5). Catalysed by 5'/3'-nucleotidase: surE.
Deoxyuridine <=> Uracil. Deoxyuridine + Orthophosphate <=> Uracil + 2-Deoxy-D-ribose 1-phosphate (R02484, EC 2.4.2.3). Catalysed by uridine phosphorylase: GBQ70_00995.
(R)-S-Lactoylglutathione <=> Methylglyoxal. (R)-S-Lactoylglutathione <=> Glutathione + Methylglyoxal (R02530, EC 4.4.1.5). Catalysed by lactoylglutathione lyase: GBQ70_12865.
beta-D-Fructose 6-phosphate <=> alpha-D-Glucose 6-phosphate. alpha-D-Glucose 6-phosphate <=> beta-D-Fructose 6-phosphate (R02740, EC 5.3.1.9). Catalysed by glucose-6-phosphate isomerase: GBQ70_09745.
2-Deoxy-D-ribose 1-phosphate <=> 2-Deoxy-D-ribose 5-phosphate (R02749, EC 5.4.2.7). Catalysed by phosphopentomutase: GBQ70_01005.
2-Deoxy-D-ribose 5-phosphate <=> D-Glyceraldehyde 3-phosphate. 2-Deoxy-D-ribose 5-phosphate <=> D-Glyceraldehyde 3-phosphate + Acetaldehyde (R01066, EC 4.1.2.4). Catalysed by deoxyribose-phosphate aldolase: deoC (GBQ70_10745).
3-Oxoacyl-[acyl-carrier protein] <=> (3R)-3-Hydroxyacyl-[acyl-carrier protein]. (3R)-3-Hydroxyacyl-[acyl-carrier protein] + NADP+ <=> 3-Oxoacyl-[acyl-carrier protein] + NADPH + H+ (R02767, EC 1.1.1.100). Catalysed by 3-oxoacyl-[acyl-carrier protein] reductase: GBQ70_08270.
4-Trimethylammoniobutanal <=> 4-Trimethylammoniobutanoate. 4-Trimethylammoniobutanal + NAD+ + H2O <=> 4-Trimethylammoniobutanoate + NADH + H+ (R03283, EC 1.2.1.3). Catalysed by aldehyde dehydrogenase (NAD+): GBQ70_14860.
3'-AMP <=> Adenosine. 3'-AMP + H2O <=> Adenosine + Orthophosphate (R01562, EC 3.1.3.6). Catalysed by 5'/3'-nucleotidase: surE.
3'-UMP <=> Uridine. 3'-UMP + H2O <=> Uridine + Orthophosphate (R01877, EC 3.1.3.6). Catalysed by 5'/3'-nucleotidase: surE.
Carbamate <=> Carbamoyl phosphate. ATP + Carbamate <=> ADP + Carbamoyl phosphate (R01395, EC 6.3.5.5). Catalysed by carbamoyl-phosphate synthase large subunit: GBQ70_10465, carB; carbamoyl-phosphate synthase small subunit: carA.
L-Selenocysteine <=> L-Alanine + Hydrogen selenide. L-Selenocysteine + Reduced acceptor <=> Hydrogen selenide + L-Alanine + Acceptor (R03599, EC 4.4.1.16). Catalysed by cysteine desulfurase / selenocysteine lyase: sufS (GBQ70_09380).
Glutaminyl-tRNA <=> L-Glutamyl-tRNA(Gln). Glutaminyl-tRNA + L-Glutamate + Orthophosphate + ADP <=> L-Glutamyl-tRNA(Gln) + L-Glutamine + ATP + H2O (R03905, EC 6.3.5.7). Catalysed by aspartyl-tRNA(Asn)/glutamyl-tRNA(Gln) amidotransferase subunit A: gatA (GBQ70_13100); aspartyl-tRNA(Asn)/glutamyl-tRNA(Gln) amidotransferase subunit B: gatB (GBQ70_02295); aspartyl-tRNA(Asn)/glutamyl-tRNA(Gln) amidotransferase subunit C: gatC (GBQ70_13095); glutamyl-tRNA(Gln) amidotransferase subunit E: gatE (GBQ70_01175); glutamyl-tRNA(Gln) amidotransferase subunit D: gatD (GBQ70_11375).
3'-CMP <=> Cytidine. 3'-CMP + H2O <=> Cytidine + Orthophosphate (R02370, EC 3.1.3.6). Catalysed by 5'/3'-nucleotidase: surE.
5-Hydroxyindoleacetaldehyde <=> 5-Hydroxyindoleacetate. 5-Hydroxyindoleacetaldehyde + NAD+ + H2O <=> 5-Hydroxyindoleacetate + H+ + NADH (R04903, EC 1.2.1.3). Catalysed by aldehyde dehydrogenase (NAD+): GBQ70_14860.
L-Selenomethionine <=> Selenomethionyl-tRNA(Met). ATP + L-Selenomethionine + tRNA(Met) <=> AMP + Diphosphate + Selenomethionyl-tRNA(Met) (R04773, EC 6.1.1.10). Catalysed by methionyl-tRNA synthetase: metG (GBQ70_02240).
Guanosine 3'-phosphate <=> Guanosine. Guanosine 3'-phosphate + H2O <=> Guanosine + Orthophosphate (R02148, EC 3.1.3.6). Catalysed by 5'/3'-nucleotidase: surE.
trans-3-Chloroacrylic acid <=> trans-3-Chloroallyl aldehyde. trans-3-Chloroallyl aldehyde + H2O <=> trans-3-Chloroacrylic acid + 2 H+ (R05237, EC 1.2.1.3). Catalysed by aldehyde dehydrogenase (NAD+): GBQ70_14860.
cis-3-Chloroacrylic acid <=> cis-3-Chloroallyl aldehyde. cis-3-Chloroallyl aldehyde + H2O <=> cis-3-Chloroacrylic acid + 2 H+ (R05238, EC 1.2.1.3). Catalysed by aldehyde dehydrogenase (NAD+): GBQ70_14860.
Chloroacetic acid <=> Chloroacetaldehyde. Chloroacetaldehyde + NAD+ + H2O <=> Chloroacetic acid + NADH + H+ (R05286, EC 1.2.1.3). Catalysed by aldehyde dehydrogenase (NAD+): GBQ70_14860.
(S)-2-Aminobutanoate <=> 2-Oxobutanoate. (S)-2-Aminobutanoate + 2-Oxoglutarate <=> 2-Oxobutanoate + L-Glutamate (R10991, EC 2.6.1.42). Catalysed by branched-chain amino acid aminotransferase: GBQ70_01920, GBQ70_08715.

Other genes on the map
ahaH (GBQ70_09535): V/A-type H+/Na+-transporting ATPase subunit G/H [K02107]
GBQ70_09550: V-type ATP synthase subunit E [K02121]
GBQ70_09540: V-type ATP synthase subunit I [K02123]
GBQ70_14005: cytochrome-c oxidase [K02274; EC 7.1.1.9]
coxB (GBQ70_01275): cytochrome c oxidase subunit II [K02275; EC 7.1.1.9]
GBQ70_12920: heme-copper oxidase subunit III [K02276; EC 7.1.1.9]
GBQ70_14510: alcohol dehydrogenase catalytic domain-containing protein [K22969; EC 1.1.1.47]
GBQ70_09865: TIGR00300 family protein [K28013; EC 4.3.1.12]

Modules complete in this genome
Valine/isoleucine biosynthesis, pyruvate => valine / 2-oxobutanoate => isoleucine (M00019)
Cysteine biosynthesis, serine => cysteine (M00021)
Tryptophan biosynthesis, chorismate => tryptophan (M00023)
Histidine biosynthesis, PRPP => histidine (M00026)
De novo purine biosynthesis, PRPP + glutamine => IMP (M00048)
Adenine ribonucleotide biosynthesis, IMP => ADP,ATP (M00049)
De novo pyrimidine biosynthesis, glutamine (+ PRPP) => UMP (M00051)
Pyrimidine ribonucleotide biosynthesis, UMP => UDP/UTP,CDP/CTP (M00052)
Deoxyribonucleotide biosynthesis, ADP/GDP/CDP/UDP => dATP/dGTP/dCTP/dUTP (M00053)
Succinate dehydrogenase, prokaryotes (M00149)
Citrate cycle, first carbon oxidation, oxaloacetate => 2-oxoglutarate (M00010)
Citrate cycle, second carbon oxidation, 2-oxoglutarate => oxaloacetate (M00011)
Glycolysis, core module involving three-carbon compounds (M00002)
PRPP biosynthesis, ribose-5P => PRPP (M00005)
Pentose phosphate pathway, oxidative phase, glucose-6P => ribulose-5P (M00006)
Propanoyl-CoA metabolism, propanoyl-CoA => succinyl-CoA (M00741)
Ornithine biosynthesis, mediated by LysW, glutamate => ornithine (M00763)
Isoleucine biosynthesis, pyruvate => 2-oxobutanoate (M00535)
Cytochrome c oxidase, prokaryotes (M00155)
Glycine cleavage system (M00621)
Isoleucine biosynthesis, threonine => 2-oxobutanoate => isoleucine (M00570)
V/A-type ATPase, prokaryotes (M00159)
Leucine biosynthesis, 2-oxoisovalerate => 2-oxoisocaproate (M00432)
Semi-phosphorylative Entner-Doudoroff pathway, gluconate => glycerate-3P (M00308)
C5 isoprenoid biosynthesis, mevalonate pathway, archaea (M00849)
Heme biosynthesis, archaea, siroheme => heme (M00847)
dTDP-L-Rha biosynthesis, Glc-1P => dTDP-L-Rha (M00793)
Molybdenum cofactor biosynthesis, GTP => molybdenum cofactor (M00880)
Pyrimidine deoxyribonucleotide biosynthesis, UDP => dTTP (M00938)
Coenzyme A biosynthesis, archaea, 2-oxoisovalerate => 4-phosphopantoate => CoA (M00914)
Pentose bisphosphate pathway (nucleoside degradation), archaea, nucleoside/NMP => 3-PGA/glycerone phosphate (M00968)
UDP-GlcNAc biosynthesis, prokaryotes, Fru-6P => UDP-GlcNAc (M00909)
Pyridoxal phosphate biosynthesis, R5P + glyceraldehyde-3P + glutamine => pyridoxal-P (M00916)
Thiamine biosynthesis, archaea, AIR (+ NAD+) => TMP/TPP (M00896)
